# D-Amino acid metabolism - Thalassospira sp. A40-3
KEGG pathway thai00470
Organism: Thalassospira sp. A40-3 (Prokaryotes > Bacteria > Alphaproteobacteria > Thalassospira)
Genes are placed on KEGG's reference pathway by orthology. The organism may not use every step.
Only part of this genome's gene assignments is listed here.
Class: Metabolism > Metabolism of other amino acids

## Hydroxyproline degradation, trans-4-hydroxy-L-proline => 2-oxoglutarate (module M00948, partly present)
Step 1: Hydroxyproline <=> cis-4-Hydroxy-D-proline (R03296, EC 5.1.1.8). Catalysed by 4-hydroxyproline epimerase: IT893_05410.
Step 2: cis-4-Hydroxy-D-proline => 1-Pyrroline-4-hydroxy-2-carboxylate. Reaction R11428.
Step 3: 1-Pyrroline-4-hydroxy-2-carboxylate => 2,5-Dioxopentanoate. 1-Pyrroline-4-hydroxy-2-carboxylate + H2O <=> 2,5-Dioxopentanoate + Ammonia (R02280, EC 3.5.4.22). Catalysed by 1-pyrroline-4-hydroxy-2-carboxylate deaminase: IT893_05400.
Step 4: 2,5-Dioxopentanoate => 2-Oxoglutarate. 2,5-Dioxopentanoate + NADP+ + H2O <=> 2-Oxoglutarate + NADPH + H+ (R00264, EC 1.2.1.26). Catalysed by 2,5-dioxopentanoate dehydrogenase: IT893_13270.

## Further reactions
- D-Arginine => 5-Guanidino-2-oxopentanoate. D-Arginine + Acceptor + H2O <=> 5-Guanidino-2-oxopentanoate + Ammonia + Reduced acceptor (R11018, EC 1.4.99.6). Catalysed by D-arginine dehydrogenase: IT893_07435.
- D-Ornithine <=> 5-Amino-2-oxopentanoic acid. D-Ornithine + 2-Oxo acid <=> 5-Amino-2-oxopentanoic acid + D-Amino acid (R02459, EC 2.6.1.21). Catalysed by D-alanine transaminase: IT893_04930.
- D-Arginine <=> 5-Guanidino-2-oxopentanoate. D-Arginine + 2-Oxo acid <=> 5-Guanidino-2-oxopentanoate + D-Amino acid (R02924, EC 2.6.1.21). Catalysed by D-alanine transaminase: IT893_04930.
- L-Alanine <=> D-Alanine (R00401, EC 5.1.1.1). Catalysed by alanine racemase: alr (IT893_06010).
- D-Alanine <=> Pyruvate. D-Alanine + 2-Oxoglutarate <=> Pyruvate + D-Glutamate (R01148, EC 2.6.1.21). Catalysed by D-alanine transaminase: IT893_04930.
- D-Alanine => D-Alanyl-D-alanine. ATP + 2 D-Alanine <=> ADP + Orthophosphate + D-Alanyl-D-alanine (R01150, EC 6.3.2.4). Catalysed by D-alanine-D-alanine ligase: IT893_14555.
- D-Alanine <=> Pyruvate. D-Amino acid + Pyruvate <=> 2-Oxo acid + D-Alanine (R01344, EC 2.6.1.21). Catalysed by D-alanine transaminase: IT893_04930.
- D-Glutamine => D-Glutamate. D-Glutamine + H2O <=> D-Glutamate + Ammonia (R01579, EC 3.5.1.2). Catalysed by phosphoribosylformylglycinamidine synthase subunit PurQ / glutaminase: purQ (IT893_13945).
- D-Glutamate => UDP-N-acetylmuramoyl-L-alanyl-D-glutamate. ATP + UDP-N-acetylmuramoyl-L-alanine + D-Glutamate <=> ADP + Orthophosphate + UDP-N-acetylmuramoyl-L-alanyl-D-glutamate (R02783, EC 6.3.2.9). Catalysed by UDP-N-acetylmuramoylalanine--D-glutamate ligase: IT893_14530.
- D-Glutamate => N-Acetyl-D-glutamate. D-Glutamate + Acetyl-CoA <=> N-Acetyl-D-glutamate + CoA (R13096, EC 2.3.1.-). Catalysed by D-glutamate N-acetyltransferase: IT893_11045.
- N-Acetyl-D-glutamate <=> N-Acetyl-L-glutamate (R13097, EC 5.1.1.25). Catalysed by L-Ala-D/L-Glu epimerase / N-acetyl-D-glutamate racemase: IT893_11040.
- D-Phenylalanine => Phenylpyruvate. D-Phenylalanine + H2O + Quinone <=> Phenylpyruvate + Ammonia + Hydroquinone (R01374, EC 1.4.5.1). Catalysed by D-amino-acid dehydrogenase: IT893_07690.
- D-Phenylalanine <=> Phenylpyruvate. D-Phenylalanine + 2-Oxoglutarate <=> Phenylpyruvate + D-Glutamate (R01582, EC 2.6.1.21). Catalysed by D-alanine transaminase: IT893_04930.
- L-Proline <=> D-Proline (R01255, EC 5.1.1.4). Catalysed by proline racemase: IT893_05420.
- LL-2,6-Diaminoheptanedioate <=> meso-2,6-Diaminoheptanedioate (R02735, EC 5.1.1.7). Catalysed by diaminopimelate epimerase: IT893_01645.
- meso-2,6-Diaminoheptanedioate => L-Lysine. meso-2,6-Diaminoheptanedioate <=> L-Lysine + CO2 (R00451, EC 4.1.1.20). Catalysed by diaminopimelate decarboxylase: lysA (IT893_16705).
- D-Lysine => 6-Amino-2-oxohexanoate. D-Lysine + 2-Oxo acid <=> 6-Amino-2-oxohexanoate + D-Amino acid (R02851, EC 2.6.1.21). Catalysed by D-alanine transaminase: IT893_04930.
